Glycerolipid metabolism in Chlamydomonas reinhardtii (part 3 of 4)
Subsystem of output_orthofinder_from_creinhardtii (svooss/iSO1949_N_oceanica-GEM), a genome-scale metabolic model of Chlamydomonas reinhardtii. It holds 316 reactions and 64 genes.

reaction | equation | compartment | EC | gene rule | PMID
ACOADAGAT1801819Z1845Z9Z12Z15Z: acyl-CoA: diacylglycerol acyltransferase (18:4(5Z,9Z,12Z,15Z)) | 1,2-Diacyl-sn-glycerol (1-octadecanoyl,2-(9Z)-octadecenoyl, 18:0/18:1(9Z)) + coniferonyl-coa => Triacylglycerol (18:0/18:1(9Z)/18:4(5Z,9Z,12Z,15Z)) + Coenzyme A | cytosol | - | Cre01.g045903.t1.1 or Cre12.g557750.t1.1 or Cre03.g205050.t1.2 or Cre09.g386912.t1.1 or Cre06.g299050.t1.2 or Cre02.g079050.t1.1 | -
TAGAH1801819Z1845Z9Z12Z15Z: triacylglycerol acylhydrolase (18:0/18:1(9Z)/18:4(5Z,9Z,12Z,15Z)) | Triacylglycerol (18:0/18:1(9Z)/18:4(5Z,9Z,12Z,15Z)) + H2O => 1,2-Diacyl-sn-glycerol (1-octadecanoyl,2-(9Z)-octadecenoyl, 18:0/18:1(9Z)) + coniferonic acid (18:4(5Z,9Z,12Z,15Z)) | cytosol | - | Cre01.g002400.t1.1 or Cre03.g144524.t1.1 or Cre14.g611552.t1.1 or Cre14.g615550.t1.1 or Cre09.g391986.t1.1 or Cre03.g193500.t1.2 or Cre05.g234801.t1.1 or Cre06.g275150.t1.2 or Cre07.g325150.t1.1 or Cre12.g541352.t1.1 or Cre12.g541352.t2.1 or Cre12.g498750.t1.1 or Cre17.g698600.t1.1 or Cre17.g699100.t1.1 or Cre07.g322900.t1.1 | -
DAGAH1801819Z: 1,2-diacyl-sn-glycerol acylhydrolase (18:0/18:1(9Z)) | 1,2-Diacyl-sn-glycerol (1-octadecanoyl,2-(9Z)-octadecenoyl, 18:0/18:1(9Z)) + H2O => 1-monoacylglycerol (18:0) + octadecenoate (18:1(9Z)) + H+ | cytosol | - | Cre01.g002400.t1.1 or Cre03.g144524.t1.1 or Cre14.g611552.t1.1 or Cre14.g615550.t1.1 or Cre09.g391986.t1.1 or Cre03.g193500.t1.2 or Cre05.g234801.t1.1 or Cre06.g275150.t1.2 or Cre07.g325150.t1.1 or Cre12.g541352.t1.1 or Cre12.g541352.t2.1 or Cre12.g498750.t1.1 or Cre17.g698600.t1.1 or Cre17.g699100.t1.1 or Cre07.g322900.t1.1 | -
MAGAH180: 1-acylglycerol acylhydrolase (18:0) | 1-monoacylglycerol (18:0) + H2O => Glycerol + octadecanoate (n-C18:0) + H+ | cytosol | - | Cre01.g028250.t1.2 or Cre01.g038900.t1.1 | -
FACOAL180: long-chain acyl-CoA synthetase (18:0) | octadecanoate (n-C18:0) + ATP + Coenzyme A => AMP + Diphosphate + octadecanoyl-coa | cytosol | 6.2.1.3 | Cre12.g507400.t1.2 or Cre13.g566650.t1.2 or Cre13.g566650.t2.1 or Cre03.g182050.t1.2 or Cre03.g211745.t1.1 or Cre13.g586000.t1.2 or Cre12.g500715.t1.2 | -
ACOADAGAT18111Z18111Z180: acyl-CoA: diacylglycerol acyltransferase (18:0) | 1,2-Diacyl-sn-glycerol (1,2-di-(11Z)-octadecenoyl, 18:1(11Z)/18:1(11Z)) + octadecanoyl-coa => Triacylglycerol (18:1(11Z)/18:1(11Z)/18:0) + Coenzyme A | cytosol | - | Cre01.g045903.t1.1 or Cre12.g557750.t1.1 or Cre03.g205050.t1.2 or Cre09.g386912.t1.1 or Cre06.g299050.t1.2 or Cre02.g079050.t1.1 | -
TAGAH18111Z18111Z180: triacylglycerol acylhydrolase (18:1(11Z)/18:1(11Z)/18:0) | Triacylglycerol (18:1(11Z)/18:1(11Z)/18:0) + H2O => 1,2-Diacyl-sn-glycerol (1,2-di-(11Z)-octadecenoyl, 18:1(11Z)/18:1(11Z)) + octadecanoate (n-C18:0) + H+ | cytosol | - | Cre01.g002400.t1.1 or Cre03.g144524.t1.1 or Cre14.g611552.t1.1 or Cre14.g615550.t1.1 or Cre09.g391986.t1.1 or Cre03.g193500.t1.2 or Cre05.g234801.t1.1 or Cre06.g275150.t1.2 or Cre07.g325150.t1.1 or Cre12.g541352.t1.1 or Cre12.g541352.t2.1 or Cre12.g498750.t1.1 or Cre17.g698600.t1.1 or Cre17.g699100.t1.1 or Cre07.g322900.t1.1 | -
ACOADAGAT18111Z18111Z160: acyl-CoA: diacylglycerol acyltransferase (16:0) | 1,2-Diacyl-sn-glycerol (1,2-di-(11Z)-octadecenoyl, 18:1(11Z)/18:1(11Z)) + Palmitoyl-CoA (n-C16:0CoA) => Triacylglycerol (18:1(11Z)/18:1(11Z)/16:0) + Coenzyme A | cytosol | - | Cre01.g045903.t1.1 or Cre12.g557750.t1.1 or Cre03.g205050.t1.2 or Cre09.g386912.t1.1 or Cre06.g299050.t1.2 or Cre02.g079050.t1.1 | -
TAGAH18111Z18111Z160: triacylglycerol acylhydrolase (18:1(11Z)/18:1(11Z)/16:0) | Triacylglycerol (18:1(11Z)/18:1(11Z)/16:0) + H2O => 1,2-Diacyl-sn-glycerol (1,2-di-(11Z)-octadecenoyl, 18:1(11Z)/18:1(11Z)) + Hexadecanoate (n-C16:0) + H+ | cytosol | - | Cre01.g002400.t1.1 or Cre03.g144524.t1.1 or Cre14.g611552.t1.1 or Cre14.g615550.t1.1 or Cre09.g391986.t1.1 or Cre03.g193500.t1.2 or Cre05.g234801.t1.1 or Cre06.g275150.t1.2 or Cre07.g325150.t1.1 or Cre12.g541352.t1.1 or Cre12.g541352.t2.1 or Cre12.g498750.t1.1 or Cre17.g698600.t1.1 or Cre17.g699100.t1.1 or Cre07.g322900.t1.1 | -
ACOADAGAT18111Z18111Z18111Z: acyl-CoA: diacylglycerol acyltransferase (18:1(11Z)) | 1,2-Diacyl-sn-glycerol (1,2-di-(11Z)-octadecenoyl, 18:1(11Z)/18:1(11Z)) + (11Z)-octadecenoyl-coa => Triacylglycerol (18:1(11Z)/18:1(11Z)/18:1(11Z)) + Coenzyme A | cytosol | - | Cre01.g045903.t1.1 or Cre12.g557750.t1.1 or Cre03.g205050.t1.2 or Cre09.g386912.t1.1 or Cre06.g299050.t1.2 or Cre02.g079050.t1.1 | -
TAGAH18111Z18111Z18111Z: triacylglycerol acylhydrolase (18:1(11Z)/18:1(11Z)/18:1(11Z)) | Triacylglycerol (18:1(11Z)/18:1(11Z)/18:1(11Z)) + H2O => 1,2-Diacyl-sn-glycerol (1,2-di-(11Z)-octadecenoyl, 18:1(11Z)/18:1(11Z)) + octadecenoate (18:1(11Z)) + H+ | cytosol | - | Cre01.g002400.t1.1 or Cre03.g144524.t1.1 or Cre14.g611552.t1.1 or Cre14.g615550.t1.1 or Cre09.g391986.t1.1 or Cre03.g193500.t1.2 or Cre05.g234801.t1.1 or Cre06.g275150.t1.2 or Cre07.g325150.t1.1 or Cre12.g541352.t1.1 or Cre12.g541352.t2.1 or Cre12.g498750.t1.1 or Cre17.g698600.t1.1 or Cre17.g699100.t1.1 or Cre07.g322900.t1.1 | -
ACOADAGAT18111Z18111Z1819Z: acyl-CoA: diacylglycerol acyltransferase (18:1(9Z)) | 1,2-Diacyl-sn-glycerol (1,2-di-(11Z)-octadecenoyl, 18:1(11Z)/18:1(11Z)) + (9Z)-octadecenoyl-coa => Triacylglycerol (18:1(11Z)/18:1(11Z)/18:1(9Z)) + Coenzyme A | cytosol | - | Cre01.g045903.t1.1 or Cre12.g557750.t1.1 or Cre03.g205050.t1.2 or Cre09.g386912.t1.1 or Cre06.g299050.t1.2 or Cre02.g079050.t1.1 | -
TAGAH18111Z18111Z1819Z: triacylglycerol acylhydrolase (18:1(11Z)/18:1(11Z)/18:1(9Z)) | Triacylglycerol (18:1(11Z)/18:1(11Z)/18:1(9Z)) + H2O => 1,2-Diacyl-sn-glycerol (1,2-di-(11Z)-octadecenoyl, 18:1(11Z)/18:1(11Z)) + octadecenoate (18:1(9Z)) + H+ | cytosol | - | Cre01.g002400.t1.1 or Cre03.g144524.t1.1 or Cre14.g611552.t1.1 or Cre14.g615550.t1.1 or Cre09.g391986.t1.1 or Cre03.g193500.t1.2 or Cre05.g234801.t1.1 or Cre06.g275150.t1.2 or Cre07.g325150.t1.1 or Cre12.g541352.t1.1 or Cre12.g541352.t2.1 or Cre12.g498750.t1.1 or Cre17.g698600.t1.1 or Cre17.g699100.t1.1 or Cre07.g322900.t1.1 | -
ACOADAGAT18111Z18111Z1835Z9Z12Z: acyl-CoA: diacylglycerol acyltransferase (18:3(5Z,9Z,12Z)) | 1,2-Diacyl-sn-glycerol (1,2-di-(11Z)-octadecenoyl, 18:1(11Z)/18:1(11Z)) + pinolenyl-coa => Triacylglycerol (18:1(11Z)/18:1(11Z)/18:3(5Z,9Z,12Z)) + Coenzyme A | cytosol | - | Cre01.g045903.t1.1 or Cre12.g557750.t1.1 or Cre03.g205050.t1.2 or Cre09.g386912.t1.1 or Cre06.g299050.t1.2 or Cre02.g079050.t1.1 | -
TAGAH18111Z18111Z1835Z9Z12Z: triacylglycerol acylhydrolase (18:1(11Z)/18:1(11Z)/18:3(5Z,9Z,12Z)) | Triacylglycerol (18:1(11Z)/18:1(11Z)/18:3(5Z,9Z,12Z)) + H2O => 1,2-Diacyl-sn-glycerol (1,2-di-(11Z)-octadecenoyl, 18:1(11Z)/18:1(11Z)) + pinolenic acid (18:3(5Z,9Z,12Z)) + H+ | cytosol | - | Cre01.g002400.t1.1 or Cre03.g144524.t1.1 or Cre14.g611552.t1.1 or Cre14.g615550.t1.1 or Cre09.g391986.t1.1 or Cre03.g193500.t1.2 or Cre05.g234801.t1.1 or Cre06.g275150.t1.2 or Cre07.g325150.t1.1 or Cre12.g541352.t1.1 or Cre12.g541352.t2.1 or Cre12.g498750.t1.1 or Cre17.g698600.t1.1 or Cre17.g699100.t1.1 or Cre07.g322900.t1.1 | -
ACOADAGAT18111Z18111Z1845Z9Z12Z15Z: acyl-CoA: diacylglycerol acyltransferase (18:4(5Z,9Z,12Z,15Z)) | 1,2-Diacyl-sn-glycerol (1,2-di-(11Z)-octadecenoyl, 18:1(11Z)/18:1(11Z)) + coniferonyl-coa => Triacylglycerol (18:1(11Z)/18:1(11Z)/18:4(5Z,9Z,12Z,15Z)) + Coenzyme A | cytosol | - | Cre01.g045903.t1.1 or Cre12.g557750.t1.1 or Cre03.g205050.t1.2 or Cre09.g386912.t1.1 or Cre06.g299050.t1.2 or Cre02.g079050.t1.1 | -
TAGAH18111Z18111Z1845Z9Z12Z15Z: triacylglycerol acylhydrolase (18:1(11Z)/18:1(11Z)/18:4(5Z,9Z,12Z,15Z)) | Triacylglycerol (18:1(11Z)/18:1(11Z)/18:4(5Z,9Z,12Z,15Z)) + H2O => 1,2-Diacyl-sn-glycerol (1,2-di-(11Z)-octadecenoyl, 18:1(11Z)/18:1(11Z)) + coniferonic acid (18:4(5Z,9Z,12Z,15Z)) | cytosol | - | Cre01.g002400.t1.1 or Cre03.g144524.t1.1 or Cre14.g611552.t1.1 or Cre14.g615550.t1.1 or Cre09.g391986.t1.1 or Cre03.g193500.t1.2 or Cre05.g234801.t1.1 or Cre06.g275150.t1.2 or Cre07.g325150.t1.1 or Cre12.g541352.t1.1 or Cre12.g541352.t2.1 or Cre12.g498750.t1.1 or Cre17.g698600.t1.1 or Cre17.g699100.t1.1 or Cre07.g322900.t1.1 | -
ACPT18111Z18111Z: betaine lipid synthase (3-amino-3-carboxypropyltransferase) (18:1(11Z)/18:1(11Z)) | 1,2-Diacyl-sn-glycerol (1,2-di-(11Z)-octadecenoyl, 18:1(11Z)/18:1(11Z)) + S-Adenosyl-L-methionine => diacylglycerolhomoserine (18:1(11Z)/18:1(11Z)) + 5-Methylthioadenosine + H+ | cytosol | - | Cre07.g324200.t1.2 | -
TM18111Z18111Z: betaine lipid synthase (trimethylase) (18:1(11Z)/18:1(11Z)) | diacylglycerolhomoserine (18:1(11Z)/18:1(11Z)) + 3 S-Adenosyl-L-methionine => diacylglyceryl-N,N,N-trimethylhomoserine (18:1(11Z)/18:1(11Z)) + 3 S-Adenosyl-L-homocysteine + 3 H+ | cytosol | - | Cre07.g324200.t1.2 | -
DAGAH18111Z18111Z: 1,2-diacyl-sn-glycerol acylhydrolase (18:1(11Z)/18:1(11Z)) | 1,2-Diacyl-sn-glycerol (1,2-di-(11Z)-octadecenoyl, 18:1(11Z)/18:1(11Z)) + H2O => 1-monoacylglycerol (18:1(11Z)) + octadecenoate (18:1(11Z)) + H+ | cytosol | - | Cre01.g002400.t1.1 or Cre03.g144524.t1.1 or Cre14.g611552.t1.1 or Cre14.g615550.t1.1 or Cre09.g391986.t1.1 or Cre03.g193500.t1.2 or Cre05.g234801.t1.1 or Cre06.g275150.t1.2 or Cre07.g325150.t1.1 or Cre12.g541352.t1.1 or Cre12.g541352.t2.1 or Cre12.g498750.t1.1 or Cre17.g698600.t1.1 or Cre17.g699100.t1.1 or Cre07.g322900.t1.1 | -
MAGAH18111Z: 1-acylglycerol acylhydrolase (18:1(11Z)) | 1-monoacylglycerol (18:1(11Z)) + H2O => Glycerol + octadecenoate (18:1(11Z)) + H+ | cytosol | - | Cre01.g028250.t1.2 or Cre01.g038900.t1.1 | -
DAGK181: diacylglycerol kinase (18:1(11Z)/18:1(11Z)) | ATP + 1,2-Diacyl-sn-glycerol (1,2-di-(11Z)-octadecenoyl, 18:1(11Z)/18:1(11Z)) => ADP + 1-(11Z)-octadecenoyl,2-(11Z)-octadecenoyl-sn-glycerol 3-phosphate + H+ | cytosol | - | Cre07.g312400.t1.1 or Cre07.g325550.t1.1 | -
PLDAGAT16018111Z18111Z2: phospholipid: diacylglycerol acyltransferase (18:1(11Z)) | 1-(11Z)-octadecenoyl,2-(11Z)-octadecenoyl-sn-glycerol 3-phosphate + 1,2-Diacyl-sn-glycerol (1-hexadecanoyl,2-(11Z)-octadecenoyl, 16:0/18:1(11Z)) => 1-octadec-11-enoyl-sn-glycerol 3-phosphate + Triacylglycerol (16:0/18:1(11Z)/18:1(11Z)) | cytosol | - | Cre02.g106400.t1.1 | -
AGPATCOA18111Z160: 1-octadec-11-enoyl-sn-glycerol 3-phosphate O-acyltransferase (n-C16:0) (CoA substrate) | 1-octadec-11-enoyl-sn-glycerol 3-phosphate + Palmitoyl-CoA (n-C16:0CoA) => Coenzyme A + 1-(11Z)-octadecenoyl,2-hexadecanoyl-sn-glycerol 3-phosphate | cytosol | - | Cre09.g398289.t1.1 | -
PLDAGAT16018111Z1601: phospholipid: diacylglycerol acyltransferase (16:0) | 1-(11Z)-octadecenoyl,2-hexadecanoyl-sn-glycerol 3-phosphate + 1,2-Diacyl-sn-glycerol (1-hexadecanoyl,2-(11Z)-octadecenoyl, 16:0/18:1(11Z)) => 1-octadec-11-enoyl-sn-glycerol 3-phosphate + Triacylglycerol (16:0/18:1(11Z)/16:0) | cytosol | - | Cre02.g106400.t1.1 | -
AGPATCOA18111Z18111Z: 1-octadec-11-enoyl-sn-glycerol 3-phosphate O-acyltransferase ((11Z)-C18:1) (CoA substrate) | 1-octadec-11-enoyl-sn-glycerol 3-phosphate + (11Z)-octadecenoyl-coa => Coenzyme A + 1-(11Z)-octadecenoyl,2-(11Z)-octadecenoyl-sn-glycerol 3-phosphate | cytosol | - | Cre09.g398289.t1.1 | -
PLDAGAT1601819Z18111Z2: phospholipid: diacylglycerol acyltransferase (18:1(11Z)) | 1-(11Z)-octadecenoyl,2-(11Z)-octadecenoyl-sn-glycerol 3-phosphate + 1,2-Diacyl-sn-glycerol (1-hexadecanoyl,2-(9Z)-octadecenoyl, 16:0/18:1(9Z)) => 1-octadec-11-enoyl-sn-glycerol 3-phosphate + Triacylglycerol (16:0/18:1(9Z)/18:1(11Z)) | cytosol | - | Cre02.g106400.t1.1 | -
AGPATCOA18111Z1819Z: 1-octadec-11-enoyl-sn-glycerol 3-phosphate O-acyltransferase ((9Z)-C18:1) (CoA substrate) | 1-octadec-11-enoyl-sn-glycerol 3-phosphate + (9Z)-octadecenoyl-coa => Coenzyme A + 1-(11Z)-octadecenoyl,2-(9Z)-octadecenoyl-sn-glycerol 3-phosphate | cytosol | - | Cre09.g398289.t1.1 | -
PLDAGAT16018111Z1819Z3: phospholipid: diacylglycerol acyltransferase (18:1(9Z)) | 1-(11Z)-octadecenoyl,2-(9Z)-octadecenoyl-sn-glycerol 3-phosphate + 1,2-Diacyl-sn-glycerol (1-hexadecanoyl,2-(11Z)-octadecenoyl, 16:0/18:1(11Z)) => 1-octadec-11-enoyl-sn-glycerol 3-phosphate + Triacylglycerol (16:0/18:1(11Z)/18:1(9Z)) | cytosol | - | Cre02.g106400.t1.1 | -
PLDAGAT1601819Z1819Z3: phospholipid: diacylglycerol acyltransferase (18:1(9Z)) | 1-(11Z)-octadecenoyl,2-(9Z)-octadecenoyl-sn-glycerol 3-phosphate + 1,2-Diacyl-sn-glycerol (1-hexadecanoyl,2-(9Z)-octadecenoyl, 16:0/18:1(9Z)) => 1-octadec-11-enoyl-sn-glycerol 3-phosphate + Triacylglycerol (16:0/18:1(9Z)/18:1(9Z)) | cytosol | - | Cre02.g106400.t1.1 | -
PLDAGAT1801819Z1819Z3: phospholipid: diacylglycerol acyltransferase (18:1(9Z)) | 1-(11Z)-octadecenoyl,2-(9Z)-octadecenoyl-sn-glycerol 3-phosphate + 1,2-Diacyl-sn-glycerol (1-octadecanoyl,2-(9Z)-octadecenoyl, 18:0/18:1(9Z)) => 1-octadec-11-enoyl-sn-glycerol 3-phosphate + Triacylglycerol (18:0/18:1(9Z)/18:1(9Z)) | cytosol | - | Cre02.g106400.t1.1 | -
PLDAGAT18111Z18111Z1819Z3: phospholipid: diacylglycerol acyltransferase (18:1(9Z)) | 1-(11Z)-octadecenoyl,2-(9Z)-octadecenoyl-sn-glycerol 3-phosphate + 1,2-Diacyl-sn-glycerol (1,2-di-(11Z)-octadecenoyl, 18:1(11Z)/18:1(11Z)) => 1-octadec-11-enoyl-sn-glycerol 3-phosphate + Triacylglycerol (18:1(11Z)/18:1(11Z)/18:1(9Z)) | cytosol | - | Cre02.g106400.t1.1 | -
PLDAGAT18111Z1819Z1819Z3: phospholipid: diacylglycerol acyltransferase (18:1(9Z)) | 1-(11Z)-octadecenoyl,2-(9Z)-octadecenoyl-sn-glycerol 3-phosphate + 1,2-Diacyl-sn-glycerol (1-(11Z)-octadecenoyl,2-(9Z)-octadecenoyl, 18:1(11Z)/18:1(9Z)) => 1-octadec-11-enoyl-sn-glycerol 3-phosphate + Triacylglycerol (18:1(11Z)/18:1(9Z)/18:1(9Z)) | cytosol | - | Cre02.g106400.t1.1 | -
TAGAH18111Z1819Z1819Z: triacylglycerol acylhydrolase (18:1(11Z)/18:1(9Z)/18:1(9Z)) | Triacylglycerol (18:1(11Z)/18:1(9Z)/18:1(9Z)) + H2O => 1,2-Diacyl-sn-glycerol (1-(11Z)-octadecenoyl,2-(9Z)-octadecenoyl, 18:1(11Z)/18:1(9Z)) + octadecenoate (18:1(9Z)) + H+ | cytosol | - | Cre01.g002400.t1.1 or Cre03.g144524.t1.1 or Cre14.g611552.t1.1 or Cre14.g615550.t1.1 or Cre09.g391986.t1.1 or Cre03.g193500.t1.2 or Cre05.g234801.t1.1 or Cre06.g275150.t1.2 or Cre07.g325150.t1.1 or Cre12.g541352.t1.1 or Cre12.g541352.t2.1 or Cre12.g498750.t1.1 or Cre17.g698600.t1.1 or Cre17.g699100.t1.1 or Cre07.g322900.t1.1 | -
ACOADAGAT18111Z1819Z160: acyl-CoA: diacylglycerol acyltransferase (16:0) | 1,2-Diacyl-sn-glycerol (1-(11Z)-octadecenoyl,2-(9Z)-octadecenoyl, 18:1(11Z)/18:1(9Z)) + Palmitoyl-CoA (n-C16:0CoA) => Triacylglycerol (18:1(11Z)/18:1(9Z)/16:0) + Coenzyme A | cytosol | - | Cre01.g045903.t1.1 or Cre12.g557750.t1.1 or Cre03.g205050.t1.2 or Cre09.g386912.t1.1 or Cre06.g299050.t1.2 or Cre02.g079050.t1.1 | -
TAGAH18111Z1819Z160: triacylglycerol acylhydrolase (18:1(11Z)/18:1(9Z)/16:0) | Triacylglycerol (18:1(11Z)/18:1(9Z)/16:0) + H2O => 1,2-Diacyl-sn-glycerol (1-(11Z)-octadecenoyl,2-(9Z)-octadecenoyl, 18:1(11Z)/18:1(9Z)) + Hexadecanoate (n-C16:0) + H+ | cytosol | - | Cre01.g002400.t1.1 or Cre03.g144524.t1.1 or Cre14.g611552.t1.1 or Cre14.g615550.t1.1 or Cre09.g391986.t1.1 or Cre03.g193500.t1.2 or Cre05.g234801.t1.1 or Cre06.g275150.t1.2 or Cre07.g325150.t1.1 or Cre12.g541352.t1.1 or Cre12.g541352.t2.1 or Cre12.g498750.t1.1 or Cre17.g698600.t1.1 or Cre17.g699100.t1.1 or Cre07.g322900.t1.1 | -
ACOADAGAT18111Z1819Z180: acyl-CoA: diacylglycerol acyltransferase (18:0) | 1,2-Diacyl-sn-glycerol (1-(11Z)-octadecenoyl,2-(9Z)-octadecenoyl, 18:1(11Z)/18:1(9Z)) + octadecanoyl-coa => Triacylglycerol (18:1(11Z)/18:1(9Z)/18:0) + Coenzyme A | cytosol | - | Cre01.g045903.t1.1 or Cre12.g557750.t1.1 or Cre03.g205050.t1.2 or Cre09.g386912.t1.1 or Cre06.g299050.t1.2 or Cre02.g079050.t1.1 | -
TAGAH18111Z1819Z180: triacylglycerol acylhydrolase (18:1(11Z)/18:1(9Z)/18:0) | Triacylglycerol (18:1(11Z)/18:1(9Z)/18:0) + H2O => 1,2-Diacyl-sn-glycerol (1-(11Z)-octadecenoyl,2-(9Z)-octadecenoyl, 18:1(11Z)/18:1(9Z)) + octadecanoate (n-C18:0) + H+ | cytosol | - | Cre01.g002400.t1.1 or Cre03.g144524.t1.1 or Cre14.g611552.t1.1 or Cre14.g615550.t1.1 or Cre09.g391986.t1.1 or Cre03.g193500.t1.2 or Cre05.g234801.t1.1 or Cre06.g275150.t1.2 or Cre07.g325150.t1.1 or Cre12.g541352.t1.1 or Cre12.g541352.t2.1 or Cre12.g498750.t1.1 or Cre17.g698600.t1.1 or Cre17.g699100.t1.1 or Cre07.g322900.t1.1 | -
ACOADAGAT18111Z1819Z18111Z: acyl-CoA: diacylglycerol acyltransferase (18:1(11Z)) | 1,2-Diacyl-sn-glycerol (1-(11Z)-octadecenoyl,2-(9Z)-octadecenoyl, 18:1(11Z)/18:1(9Z)) + (11Z)-octadecenoyl-coa => Triacylglycerol (18:1(11Z)/18:1(9Z)/18:1(11Z)) + Coenzyme A | cytosol | - | Cre01.g045903.t1.1 or Cre12.g557750.t1.1 or Cre03.g205050.t1.2 or Cre09.g386912.t1.1 or Cre06.g299050.t1.2 or Cre02.g079050.t1.1 | -
TAGAH18111Z1819Z18111Z: triacylglycerol acylhydrolase (18:1(11Z)/18:1(9Z)/18:1(11Z)) | Triacylglycerol (18:1(11Z)/18:1(9Z)/18:1(11Z)) + H2O => 1,2-Diacyl-sn-glycerol (1-(11Z)-octadecenoyl,2-(9Z)-octadecenoyl, 18:1(11Z)/18:1(9Z)) + octadecenoate (18:1(11Z)) + H+ | cytosol | - | Cre01.g002400.t1.1 or Cre03.g144524.t1.1 or Cre14.g611552.t1.1 or Cre14.g615550.t1.1 or Cre09.g391986.t1.1 or Cre03.g193500.t1.2 or Cre05.g234801.t1.1 or Cre06.g275150.t1.2 or Cre07.g325150.t1.1 or Cre12.g541352.t1.1 or Cre12.g541352.t2.1 or Cre12.g498750.t1.1 or Cre17.g698600.t1.1 or Cre17.g699100.t1.1 or Cre07.g322900.t1.1 | -
ACOADAGAT18111Z1819Z1819Z: acyl-CoA: diacylglycerol acyltransferase (18:1(9Z)) | 1,2-Diacyl-sn-glycerol (1-(11Z)-octadecenoyl,2-(9Z)-octadecenoyl, 18:1(11Z)/18:1(9Z)) + (9Z)-octadecenoyl-coa => Triacylglycerol (18:1(11Z)/18:1(9Z)/18:1(9Z)) + Coenzyme A | cytosol | - | Cre01.g045903.t1.1 or Cre12.g557750.t1.1 or Cre03.g205050.t1.2 or Cre09.g386912.t1.1 or Cre06.g299050.t1.2 or Cre02.g079050.t1.1 | -
ACOADAGAT18111Z1819Z1835Z9Z12Z: acyl-CoA: diacylglycerol acyltransferase (18:3(5Z,9Z,12Z)) | 1,2-Diacyl-sn-glycerol (1-(11Z)-octadecenoyl,2-(9Z)-octadecenoyl, 18:1(11Z)/18:1(9Z)) + pinolenyl-coa => Triacylglycerol (18:1(11Z)/18:1(9Z)/18:3(5Z,9Z,12Z)) + Coenzyme A | cytosol | - | Cre01.g045903.t1.1 or Cre12.g557750.t1.1 or Cre03.g205050.t1.2 or Cre09.g386912.t1.1 or Cre06.g299050.t1.2 or Cre02.g079050.t1.1 | -
TAGAH18111Z1819Z1835Z9Z12Z: triacylglycerol acylhydrolase (18:1(11Z)/18:1(9Z)/18:3(5Z,9Z,12Z)) | Triacylglycerol (18:1(11Z)/18:1(9Z)/18:3(5Z,9Z,12Z)) + H2O => 1,2-Diacyl-sn-glycerol (1-(11Z)-octadecenoyl,2-(9Z)-octadecenoyl, 18:1(11Z)/18:1(9Z)) + pinolenic acid (18:3(5Z,9Z,12Z)) + H+ | cytosol | - | Cre01.g002400.t1.1 or Cre03.g144524.t1.1 or Cre14.g611552.t1.1 or Cre14.g615550.t1.1 or Cre09.g391986.t1.1 or Cre03.g193500.t1.2 or Cre05.g234801.t1.1 or Cre06.g275150.t1.2 or Cre07.g325150.t1.1 or Cre12.g541352.t1.1 or Cre12.g541352.t2.1 or Cre12.g498750.t1.1 or Cre17.g698600.t1.1 or Cre17.g699100.t1.1 or Cre07.g322900.t1.1 | -
ACOADAGAT18111Z1819Z1845Z9Z12Z15Z: acyl-CoA: diacylglycerol acyltransferase (18:4(5Z,9Z,12Z,15Z)) | 1,2-Diacyl-sn-glycerol (1-(11Z)-octadecenoyl,2-(9Z)-octadecenoyl, 18:1(11Z)/18:1(9Z)) + coniferonyl-coa => Triacylglycerol (18:1(11Z)/18:1(9Z)/18:4(5Z,9Z,12Z,15Z)) + Coenzyme A | cytosol | - | Cre01.g045903.t1.1 or Cre12.g557750.t1.1 or Cre03.g205050.t1.2 or Cre09.g386912.t1.1 or Cre06.g299050.t1.2 or Cre02.g079050.t1.1 | -
TAGAH18111Z1819Z1845Z9Z12Z15Z: triacylglycerol acylhydrolase (18:1(11Z)/18:1(9Z)/18:4(5Z,9Z,12Z,15Z)) | Triacylglycerol (18:1(11Z)/18:1(9Z)/18:4(5Z,9Z,12Z,15Z)) + H2O => 1,2-Diacyl-sn-glycerol (1-(11Z)-octadecenoyl,2-(9Z)-octadecenoyl, 18:1(11Z)/18:1(9Z)) + coniferonic acid (18:4(5Z,9Z,12Z,15Z)) | cytosol | - | Cre01.g002400.t1.1 or Cre03.g144524.t1.1 or Cre14.g611552.t1.1 or Cre14.g615550.t1.1 or Cre09.g391986.t1.1 or Cre03.g193500.t1.2 or Cre05.g234801.t1.1 or Cre06.g275150.t1.2 or Cre07.g325150.t1.1 or Cre12.g541352.t1.1 or Cre12.g541352.t2.1 or Cre12.g498750.t1.1 or Cre17.g698600.t1.1 or Cre17.g699100.t1.1 or Cre07.g322900.t1.1 | -
ACPT18111Z1819Z: betaine lipid synthase (3-amino-3-carboxypropyltransferase) (18:1(11Z)/18:1(9Z)) | 1,2-Diacyl-sn-glycerol (1-(11Z)-octadecenoyl,2-(9Z)-octadecenoyl, 18:1(11Z)/18:1(9Z)) + S-Adenosyl-L-methionine => diacylglycerolhomoserine (18:1(11Z)/18:1(9Z)) + 5-Methylthioadenosine + H+ | cytosol | - | Cre07.g324200.t1.2 | -
TM18111Z1819Z: betaine lipid synthase (trimethylase) (18:1(11Z)/18:1(9Z)) | diacylglycerolhomoserine (18:1(11Z)/18:1(9Z)) + 3 S-Adenosyl-L-methionine => diacylglyceryl-N,N,N-trimethylhomoserine (18:1(11Z)/18:1(9Z)) + 3 S-Adenosyl-L-homocysteine + 3 H+ | cytosol | - | Cre07.g324200.t1.2 | -
DGTSDS18111Z1829Z12Z: oleate desaturase (18:1(11Z)/18:2(9Z,12Z)) (DGTS) | diacylglyceryl-N,N,N-trimethylhomoserine (18:1(11Z)/18:1(9Z)) + O2 + 2 Nicotinamide adenine dinucleotide - reduced => diacylglyceryl-N,N,N-trimethylhomoserine (18:1(11Z)/18:2(9Z,12Z)) + 2 H2O + 2 Nicotinamide adenine dinucleotide | cytosol | - | Cre13.g590500.t1.1 or Cre17.g711150.t1.2 or Cre06.g288650.t1.2 | -
DGTSD5DS18111Z1835Z9Z12Z: delta5 desaturase (18:1(11Z)/18:3(5Z,9Z,12Z)) (DGTS) | diacylglyceryl-N,N,N-trimethylhomoserine (18:1(11Z)/18:2(9Z,12Z)) + O2 + 2 Nicotinamide adenine dinucleotide - reduced => diacylglyceryl-N,N,N-trimethylhomoserine (18:1(11Z)/18:3(5Z,9Z,12Z)) + 2 H2O + 2 Nicotinamide adenine dinucleotide | cytosol | - | Cre10.g453600.t1.2 or Cre10.g453600.t2.1 or Cre13.g590500.t1.1 or Cre17.g711150.t1.2 or Cre06.g288650.t1.2 | -
DGTSDS18111Z1845Z9Z12Z15Z: linoleate desaturase (18:1(11Z)/18:4(5Z,9Z,12Z,15Z)) (DGTS) | diacylglyceryl-N,N,N-trimethylhomoserine (18:1(11Z)/18:3(5Z,9Z,12Z)) + O2 + 2 Nicotinamide adenine dinucleotide - reduced => diacylglyceryl-N,N,N-trimethylhomoserine (18:1(11Z)/18:4(5Z,9Z,12Z,15Z)) + 2 H2O + 2 Nicotinamide adenine dinucleotide | cytosol | - | Cre01.g037600.t1.1 or Cre01.g037650.t1.2 or Cre01.g037700.t1.2 or Cre13.g590500.t1.1 or Cre17.g711150.t1.2 or Cre06.g288650.t1.2 | -
DAGAH18111Z1819Z: 1,2-diacyl-sn-glycerol acylhydrolase (18:1(11Z)/18:1(9Z)) | 1,2-Diacyl-sn-glycerol (1-(11Z)-octadecenoyl,2-(9Z)-octadecenoyl, 18:1(11Z)/18:1(9Z)) + H2O => 1-monoacylglycerol (18:1(11Z)) + octadecenoate (18:1(9Z)) + H+ | cytosol | - | Cre01.g002400.t1.1 or Cre03.g144524.t1.1 or Cre14.g611552.t1.1 or Cre14.g615550.t1.1 or Cre09.g391986.t1.1 or Cre03.g193500.t1.2 or Cre05.g234801.t1.1 or Cre06.g275150.t1.2 or Cre07.g325150.t1.1 or Cre12.g541352.t1.1 or Cre12.g541352.t2.1 or Cre12.g498750.t1.1 or Cre17.g698600.t1.1 or Cre17.g699100.t1.1 or Cre07.g322900.t1.1 | -
DAGK18111Z1819Z: diacylglycerol kinase (18:1(11Z)/18:1(9Z)) | ATP + 1,2-Diacyl-sn-glycerol (1-(11Z)-octadecenoyl,2-(9Z)-octadecenoyl, 18:1(11Z)/18:1(9Z)) => ADP + 1-(11Z)-octadecenoyl,2-(9Z)-octadecenoyl-sn-glycerol 3-phosphate + H+ | cytosol | - | Cre07.g312400.t1.1 or Cre07.g325550.t1.1 | -
PLDAGAT1819Z18111Z1819Z3: phospholipid: diacylglycerol acyltransferase (18:1(9Z)) | 1-(11Z)-octadecenoyl,2-(9Z)-octadecenoyl-sn-glycerol 3-phosphate + 1,2-Diacyl-sn-glycerol (1-(9Z)-octadecenoyl,2-(11Z)-octadecenoyl, 18:1(9Z)/18:1(11Z)) => 1-octadec-11-enoyl-sn-glycerol 3-phosphate + Triacylglycerol (18:1(9Z)/18:1(11Z)/18:1(9Z)) | cytosol | - | Cre02.g106400.t1.1 | -
TAGAH1819Z18111Z1819Z: triacylglycerol acylhydrolase (18:1(9Z)/18:1(11Z)/18:1(9Z)) | Triacylglycerol (18:1(9Z)/18:1(11Z)/18:1(9Z)) + H2O => 1,2-Diacyl-sn-glycerol (1-(9Z)-octadecenoyl,2-(11Z)-octadecenoyl, 18:1(9Z)/18:1(11Z)) + octadecenoate (18:1(9Z)) + H+ | cytosol | - | Cre01.g002400.t1.1 or Cre03.g144524.t1.1 or Cre14.g611552.t1.1 or Cre14.g615550.t1.1 or Cre09.g391986.t1.1 or Cre03.g193500.t1.2 or Cre05.g234801.t1.1 or Cre06.g275150.t1.2 or Cre07.g325150.t1.1 or Cre12.g541352.t1.1 or Cre12.g541352.t2.1 or Cre12.g498750.t1.1 or Cre17.g698600.t1.1 or Cre17.g699100.t1.1 or Cre07.g322900.t1.1 | -
ACOADAGAT1819Z18111Z160: acyl-CoA: diacylglycerol acyltransferase (16:0) | 1,2-Diacyl-sn-glycerol (1-(9Z)-octadecenoyl,2-(11Z)-octadecenoyl, 18:1(9Z)/18:1(11Z)) + Palmitoyl-CoA (n-C16:0CoA) => Triacylglycerol (18:1(9Z)/18:1(11Z)/16:0) + Coenzyme A | cytosol | - | Cre01.g045903.t1.1 or Cre12.g557750.t1.1 or Cre03.g205050.t1.2 or Cre09.g386912.t1.1 or Cre06.g299050.t1.2 or Cre02.g079050.t1.1 | -
TAGAH1819Z18111Z160: triacylglycerol acylhydrolase (18:1(9Z)/18:1(11Z)/16:0) | Triacylglycerol (18:1(9Z)/18:1(11Z)/16:0) + H2O => 1,2-Diacyl-sn-glycerol (1-(9Z)-octadecenoyl,2-(11Z)-octadecenoyl, 18:1(9Z)/18:1(11Z)) + Hexadecanoate (n-C16:0) + H+ | cytosol | - | Cre01.g002400.t1.1 or Cre03.g144524.t1.1 or Cre14.g611552.t1.1 or Cre14.g615550.t1.1 or Cre09.g391986.t1.1 or Cre03.g193500.t1.2 or Cre05.g234801.t1.1 or Cre06.g275150.t1.2 or Cre07.g325150.t1.1 or Cre12.g541352.t1.1 or Cre12.g541352.t2.1 or Cre12.g498750.t1.1 or Cre17.g698600.t1.1 or Cre17.g699100.t1.1 or Cre07.g322900.t1.1 | -
ACOADAGAT1819Z18111Z180: acyl-CoA: diacylglycerol acyltransferase (18:0) | 1,2-Diacyl-sn-glycerol (1-(9Z)-octadecenoyl,2-(11Z)-octadecenoyl, 18:1(9Z)/18:1(11Z)) + octadecanoyl-coa => Triacylglycerol (18:1(9Z)/18:1(11Z)/18:0) + Coenzyme A | cytosol | - | Cre01.g045903.t1.1 or Cre12.g557750.t1.1 or Cre03.g205050.t1.2 or Cre09.g386912.t1.1 or Cre06.g299050.t1.2 or Cre02.g079050.t1.1 | -
TAGAH1819Z18111Z180: triacylglycerol acylhydrolase (18:1(9Z)/18:1(11Z)/18:0) | Triacylglycerol (18:1(9Z)/18:1(11Z)/18:0) + H2O => 1,2-Diacyl-sn-glycerol (1-(9Z)-octadecenoyl,2-(11Z)-octadecenoyl, 18:1(9Z)/18:1(11Z)) + octadecanoate (n-C18:0) + H+ | cytosol | - | Cre01.g002400.t1.1 or Cre03.g144524.t1.1 or Cre14.g611552.t1.1 or Cre14.g615550.t1.1 or Cre09.g391986.t1.1 or Cre03.g193500.t1.2 or Cre05.g234801.t1.1 or Cre06.g275150.t1.2 or Cre07.g325150.t1.1 or Cre12.g541352.t1.1 or Cre12.g541352.t2.1 or Cre12.g498750.t1.1 or Cre17.g698600.t1.1 or Cre17.g699100.t1.1 or Cre07.g322900.t1.1 | -
ACOADAGAT1819Z18111Z18111Z: acyl-CoA: diacylglycerol acyltransferase (18:1(11Z)) | 1,2-Diacyl-sn-glycerol (1-(9Z)-octadecenoyl,2-(11Z)-octadecenoyl, 18:1(9Z)/18:1(11Z)) + (11Z)-octadecenoyl-coa => Triacylglycerol (18:1(9Z)/18:1(11Z)/18:1(11Z)) + Coenzyme A | cytosol | - | Cre01.g045903.t1.1 or Cre12.g557750.t1.1 or Cre03.g205050.t1.2 or Cre09.g386912.t1.1 or Cre06.g299050.t1.2 or Cre02.g079050.t1.1 | -
TAGAH1819Z18111Z18111Z: triacylglycerol acylhydrolase (18:1(9Z)/18:1(11Z)/18:1(11Z)) | Triacylglycerol (18:1(9Z)/18:1(11Z)/18:1(11Z)) + H2O => 1,2-Diacyl-sn-glycerol (1-(9Z)-octadecenoyl,2-(11Z)-octadecenoyl, 18:1(9Z)/18:1(11Z)) + octadecenoate (18:1(11Z)) + H+ | cytosol | - | Cre01.g002400.t1.1 or Cre03.g144524.t1.1 or Cre14.g611552.t1.1 or Cre14.g615550.t1.1 or Cre09.g391986.t1.1 or Cre03.g193500.t1.2 or Cre05.g234801.t1.1 or Cre06.g275150.t1.2 or Cre07.g325150.t1.1 or Cre12.g541352.t1.1 or Cre12.g541352.t2.1 or Cre12.g498750.t1.1 or Cre17.g698600.t1.1 or Cre17.g699100.t1.1 or Cre07.g322900.t1.1 | -
ACOADAGAT1819Z18111Z1819Z: acyl-CoA: diacylglycerol acyltransferase (18:1(9Z)) | 1,2-Diacyl-sn-glycerol (1-(9Z)-octadecenoyl,2-(11Z)-octadecenoyl, 18:1(9Z)/18:1(11Z)) + (9Z)-octadecenoyl-coa => Triacylglycerol (18:1(9Z)/18:1(11Z)/18:1(9Z)) + Coenzyme A | cytosol | - | Cre01.g045903.t1.1 or Cre12.g557750.t1.1 or Cre03.g205050.t1.2 or Cre09.g386912.t1.1 or Cre06.g299050.t1.2 or Cre02.g079050.t1.1 | -
ACOADAGAT1819Z18111Z1835Z9Z12Z: acyl-CoA: diacylglycerol acyltransferase (18:3(5Z,9Z,12Z)) | 1,2-Diacyl-sn-glycerol (1-(9Z)-octadecenoyl,2-(11Z)-octadecenoyl, 18:1(9Z)/18:1(11Z)) + pinolenyl-coa => Triacylglycerol (18:1(9Z)/18:1(11Z)/18:3(5Z,9Z,12Z)) + Coenzyme A | cytosol | - | Cre01.g045903.t1.1 or Cre12.g557750.t1.1 or Cre03.g205050.t1.2 or Cre09.g386912.t1.1 or Cre06.g299050.t1.2 or Cre02.g079050.t1.1 | -
TAGAH1819Z18111Z1835Z9Z12Z: triacylglycerol acylhydrolase (18:1(9Z)/18:1(11Z)/18:3(5Z,9Z,12Z)) | Triacylglycerol (18:1(9Z)/18:1(11Z)/18:3(5Z,9Z,12Z)) + H2O => 1,2-Diacyl-sn-glycerol (1-(9Z)-octadecenoyl,2-(11Z)-octadecenoyl, 18:1(9Z)/18:1(11Z)) + pinolenic acid (18:3(5Z,9Z,12Z)) + H+ | cytosol | - | Cre01.g002400.t1.1 or Cre03.g144524.t1.1 or Cre14.g611552.t1.1 or Cre14.g615550.t1.1 or Cre09.g391986.t1.1 or Cre03.g193500.t1.2 or Cre05.g234801.t1.1 or Cre06.g275150.t1.2 or Cre07.g325150.t1.1 or Cre12.g541352.t1.1 or Cre12.g541352.t2.1 or Cre12.g498750.t1.1 or Cre17.g698600.t1.1 or Cre17.g699100.t1.1 or Cre07.g322900.t1.1 | -
ACOADAGAT1819Z18111Z1845Z9Z12Z15Z: acyl-CoA: diacylglycerol acyltransferase (18:4(5Z,9Z,12Z,15Z)) | 1,2-Diacyl-sn-glycerol (1-(9Z)-octadecenoyl,2-(11Z)-octadecenoyl, 18:1(9Z)/18:1(11Z)) + coniferonyl-coa => Triacylglycerol (18:1(9Z)/18:1(11Z)/18:4(5Z,9Z,12Z,15Z)) + Coenzyme A | cytosol | - | Cre01.g045903.t1.1 or Cre12.g557750.t1.1 or Cre03.g205050.t1.2 or Cre09.g386912.t1.1 or Cre06.g299050.t1.2 or Cre02.g079050.t1.1 | -
TAGAH1819Z18111Z1845Z9Z12Z15Z: triacylglycerol acylhydrolase (18:1(9Z)/18:1(11Z)/18:4(5Z,9Z,12Z,15Z)) | Triacylglycerol (18:1(9Z)/18:1(11Z)/18:4(5Z,9Z,12Z,15Z)) + H2O => 1,2-Diacyl-sn-glycerol (1-(9Z)-octadecenoyl,2-(11Z)-octadecenoyl, 18:1(9Z)/18:1(11Z)) + coniferonic acid (18:4(5Z,9Z,12Z,15Z)) | cytosol | - | Cre01.g002400.t1.1 or Cre03.g144524.t1.1 or Cre14.g611552.t1.1 or Cre14.g615550.t1.1 or Cre09.g391986.t1.1 or Cre03.g193500.t1.2 or Cre05.g234801.t1.1 or Cre06.g275150.t1.2 or Cre07.g325150.t1.1 or Cre12.g541352.t1.1 or Cre12.g541352.t2.1 or Cre12.g498750.t1.1 or Cre17.g698600.t1.1 or Cre17.g699100.t1.1 or Cre07.g322900.t1.1 | -
ACPT1819Z18111Z: betaine lipid synthase (3-amino-3-carboxypropyltransferase) (18:1(9Z)/18:1(11Z)) | 1,2-Diacyl-sn-glycerol (1-(9Z)-octadecenoyl,2-(11Z)-octadecenoyl, 18:1(9Z)/18:1(11Z)) + S-Adenosyl-L-methionine => diacylglycerolhomoserine (18:1(9Z)/18:1(11Z)) + 5-Methylthioadenosine + H+ | cytosol | - | Cre07.g324200.t1.2 | -
TM1819Z18111Z: betaine lipid synthase (trimethylase) (18:1(9Z)/18:1(11Z)) | diacylglycerolhomoserine (18:1(9Z)/18:1(11Z)) + 3 S-Adenosyl-L-methionine => diacylglyceryl-N,N,N-trimethylhomoserine (18:1(9Z)/18:1(11Z)) + 3 S-Adenosyl-L-homocysteine + 3 H+ | cytosol | - | Cre07.g324200.t1.2 | -
DGTSDS1829Z12Z18111Z: oleate desaturase (18:2(9Z,12Z)/18:1(11Z)) | diacylglyceryl-N,N,N-trimethylhomoserine (18:1(9Z)/18:1(11Z)) + O2 + 2 Nicotinamide adenine dinucleotide - reduced => diacylglyceryl-N,N,N-trimethylhomoserine (18:2(9Z,12Z)/18:1(11Z)) + 2 H2O + 2 Nicotinamide adenine dinucleotide | cytosol | - | Cre13.g590500.t1.1 or Cre17.g711150.t1.2 or Cre06.g288650.t1.2 | -
DGTSDS1839Z12Z15Z18111Z: linoleate desaturase (18:3(9Z,12Z,15Z)/18:1(11Z)) | diacylglyceryl-N,N,N-trimethylhomoserine (18:2(9Z,12Z)/18:1(11Z)) + O2 + 2 Nicotinamide adenine dinucleotide - reduced => diacylglyceryl-N,N,N-trimethylhomoserine (18:3(9Z,12Z,15Z)/18:1(11Z)) + 2 H2O + 2 Nicotinamide adenine dinucleotide | cytosol | - | Cre01.g037600.t1.1 or Cre01.g037650.t1.2 or Cre01.g037700.t1.2 or Cre13.g590500.t1.1 or Cre17.g711150.t1.2 or Cre06.g288650.t1.2 | -
DAGAH1819Z18111Z: 1,2-diacyl-sn-glycerol acylhydrolase (18:1(9Z)/18:1(11Z)) | 1,2-Diacyl-sn-glycerol (1-(9Z)-octadecenoyl,2-(11Z)-octadecenoyl, 18:1(9Z)/18:1(11Z)) + H2O => 1-monoacylglycerol (18:1(9Z)) + octadecenoate (18:1(11Z)) + H+ | cytosol | - | Cre01.g002400.t1.1 or Cre03.g144524.t1.1 or Cre14.g611552.t1.1 or Cre14.g615550.t1.1 or Cre09.g391986.t1.1 or Cre03.g193500.t1.2 or Cre05.g234801.t1.1 or Cre06.g275150.t1.2 or Cre07.g325150.t1.1 or Cre12.g541352.t1.1 or Cre12.g541352.t2.1 or Cre12.g498750.t1.1 or Cre17.g698600.t1.1 or Cre17.g699100.t1.1 or Cre07.g322900.t1.1 | -
MAGAH1819Z: 1-acylglycerol acylhydrolase (18:1(9Z)) | 1-monoacylglycerol (18:1(9Z)) + H2O => Glycerol + octadecenoate (18:1(9Z)) + H+ | cytosol | - | Cre01.g028250.t1.2 or Cre01.g038900.t1.1 | -
DAGK1819Z18111Z: diacylglycerol kinase (18:1(9Z)/18:1(11Z)) | ATP + 1,2-Diacyl-sn-glycerol (1-(9Z)-octadecenoyl,2-(11Z)-octadecenoyl, 18:1(9Z)/18:1(11Z)) => ADP + 1-(9Z)-octadecenoyl,2-(11Z)-octadecenoyl-sn-glycerol 3-phosphate + H+ | cytosol | - | Cre07.g312400.t1.1 or Cre07.g325550.t1.1 | -
PLDAGAT16018111Z18111Z3: phospholipid: diacylglycerol acyltransferase (18:1(11Z)) | 1-(9Z)-octadecenoyl,2-(11Z)-octadecenoyl-sn-glycerol 3-phosphate + 1,2-Diacyl-sn-glycerol (1-hexadecanoyl,2-(11Z)-octadecenoyl, 16:0/18:1(11Z)) => 1-octadec-9-enoyl-sn-glycerol 3-phosphate + Triacylglycerol (16:0/18:1(11Z)/18:1(11Z)) | cytosol | - | Cre02.g106400.t1.1 | -
AGPATCOA1819Z160: 1-octadec-9-enoyl-sn-glycerol 3-phosphateO-acyltransferase (n-C16:0) (CoA substrate) | 1-octadec-9-enoyl-sn-glycerol 3-phosphate + Palmitoyl-CoA (n-C16:0CoA) => Coenzyme A + 1-(9Z)-octadecenoyl,2-hexadecanoyl-sn-glycerol 3-phosphate | cytosol | - | Cre09.g398289.t1.1 | -
PLDAGAT16018111Z1602: phospholipid: diacylglycerol acyltransferase (16:0) | 1-(9Z)-octadecenoyl,2-hexadecanoyl-sn-glycerol 3-phosphate + 1,2-Diacyl-sn-glycerol (1-hexadecanoyl,2-(11Z)-octadecenoyl, 16:0/18:1(11Z)) => 1-octadec-9-enoyl-sn-glycerol 3-phosphate + Triacylglycerol (16:0/18:1(11Z)/16:0) | cytosol | - | Cre02.g106400.t1.1 | -
AGPATCOA1819Z18111Z: 1-octadec-9-enoyl-sn-glycerol 3-phosphateO-acyltransferase ((11Z)-C18:1) (CoA substrate) | 1-octadec-9-enoyl-sn-glycerol 3-phosphate + (11Z)-octadecenoyl-coa => Coenzyme A + 1-(9Z)-octadecenoyl,2-(11Z)-octadecenoyl-sn-glycerol 3-phosphate | cytosol | - | Cre09.g398289.t1.1 | -
PLDAGAT1601819Z18111Z3: phospholipid: diacylglycerol acyltransferase (18:1(11Z)) | 1-(9Z)-octadecenoyl,2-(11Z)-octadecenoyl-sn-glycerol 3-phosphate + 1,2-Diacyl-sn-glycerol (1-hexadecanoyl,2-(9Z)-octadecenoyl, 16:0/18:1(9Z)) => 1-octadec-9-enoyl-sn-glycerol 3-phosphate + Triacylglycerol (16:0/18:1(9Z)/18:1(11Z)) | cytosol | - | Cre02.g106400.t1.1 | -
AGPATCOA1819Z1819Z: 1-octadec-9-enoyl-sn-glycerol 3-phosphateO-acyltransferase ((9Z)-C18:1) (CoA substrate) | 1-octadec-9-enoyl-sn-glycerol 3-phosphate + (9Z)-octadecenoyl-coa => Coenzyme A + 1,2-di-(9Z)-octadecenoyl-sn-glycerol 3-phosphate | cytosol | - | Cre09.g398289.t1.1 | -